Fatty acid metabolism - Kitasatospora sp. CMC57
KEGG pathway kic01212
Organism: Kitasatospora sp. CMC57 (Prokaryotes > Bacteria > Actinomycetota > Kitasatospora)
The steps and any description are KEGG's general ones. This genome's genes are matched to them by orthology.
Only part of this genome's gene assignments is listed here.
Class: Pathway map

[Reactions]
Acetoacetyl-[acp] => (3R)-3-Hydroxybutanoyl-[acyl-carrier protein]. (3R)-3-Hydroxybutanoyl-[acyl-carrier protein] + NADP+ <=> Acetoacetyl-[acp] + NADPH + H+ (R04533, EC 1.1.1.100). Catalysed by 3-oxoacyl-[acyl-carrier protein] reductase: KCMC57_up59130.
3-Oxohexanoyl-[acp] => (3R)-3-Hydroxyhexanoyl-[acyl-carrier protein]. (3R)-3-Hydroxyhexanoyl-[acyl-carrier protein] + NADP+ <=> 3-Oxohexanoyl-[acp] + NADPH + H+ (R04953, EC 1.1.1.100). Catalysed by 3-oxoacyl-[acyl-carrier protein] reductase: KCMC57_up59130.
3-Oxooctanoyl-[acp] => (3R)-3-Hydroxyoctanoyl-[acyl-carrier protein]. (3R)-3-Hydroxyoctanoyl-[acyl-carrier protein] + NADP+ <=> 3-Oxooctanoyl-[acp] + NADPH + H+ (R04536, EC 1.1.1.100). Catalysed by 3-oxoacyl-[acyl-carrier protein] reductase: KCMC57_up59130.
3-Oxodecanoyl-[acp] => (3R)-3-Hydroxydecanoyl-[acyl-carrier protein]. (3R)-3-Hydroxydecanoyl-[acyl-carrier protein] + NADP+ <=> 3-Oxodecanoyl-[acp] + NADPH (R04534, EC 1.1.1.100). Catalysed by 3-oxoacyl-[acyl-carrier protein] reductase: KCMC57_up59130.
3-Oxododecanoyl-[acp] => (3R)-3-Hydroxydodecanoyl-[acyl-carrier protein]. (3R)-3-Hydroxydodecanoyl-[acyl-carrier protein] + NADP+ <=> 3-Oxododecanoyl-[acp] + NADPH + H+ (R04964, EC 1.1.1.100). Catalysed by 3-oxoacyl-[acyl-carrier protein] reductase: KCMC57_up59130.
3-Oxotetradecanoyl-[acp] => (3R)-3-Hydroxytetradecanoyl-[acyl-carrier protein]. (3R)-3-Hydroxytetradecanoyl-[acyl-carrier protein] + NADP+ <=> 3-Oxotetradecanoyl-[acp] + NADPH + H+ (R04566, EC 1.1.1.100). Catalysed by 3-oxoacyl-[acyl-carrier protein] reductase: KCMC57_up59130.
3-Oxohexadecanoyl-[acp] => (3R)-3-Hydroxypalmitoyl-[acyl-carrier protein]. (3R)-3-Hydroxypalmitoyl-[acyl-carrier protein] + NADP+ <=> 3-Oxohexadecanoyl-[acp] + NADPH + H+ (R04543, EC 1.1.1.100). Catalysed by 3-oxoacyl-[acyl-carrier protein] reductase: KCMC57_up59130.
3-Oxopalmitoyl-CoA <=> Tetradecanoyl-CoA + Acetyl-CoA. Tetradecanoyl-CoA + Acetyl-CoA <=> CoA + 3-Oxopalmitoyl-CoA (R03991, EC 2.3.1.16). Catalysed by acetyl-CoA acyltransferase: KCMC57_up19630.
3-Oxotetradecanoyl-CoA <=> Lauroyl-CoA + Acetyl-CoA. Lauroyl-CoA + Acetyl-CoA <=> CoA + 3-Oxotetradecanoyl-CoA (R03858, EC 2.3.1.16). Catalysed by acetyl-CoA acyltransferase: KCMC57_up19630.
3-Oxododecanoyl-CoA <=> Decanoyl-CoA + Acetyl-CoA. Decanoyl-CoA + Acetyl-CoA <=> CoA + 3-Oxododecanoyl-CoA (R04742, EC 2.3.1.16). Catalysed by acetyl-CoA acyltransferase: KCMC57_up19630.
3-Oxodecanoyl-CoA <=> Octanoyl-CoA + Acetyl-CoA. Octanoyl-CoA + Acetyl-CoA <=> CoA + 3-Oxodecanoyl-CoA (R03778, EC 2.3.1.16). Catalysed by acetyl-CoA acyltransferase: KCMC57_up19630.
3-Oxooctanoyl-CoA <=> Hexanoyl-CoA + Acetyl-CoA. Hexanoyl-CoA + Acetyl-CoA <=> CoA + 3-Oxooctanoyl-CoA (R04747, EC 2.3.1.16). Catalysed by acetyl-CoA acyltransferase: KCMC57_up19630.
3-Oxohexanoyl-CoA <=> Butanoyl-CoA + Acetyl-CoA. Acetyl-CoA + Butanoyl-CoA <=> CoA + 3-Oxohexanoyl-CoA (R01177, EC 2.3.1.16). Catalysed by acetyl-CoA acyltransferase: KCMC57_up19630.
Acetoacetyl-CoA <=> Acetyl-CoA. 2 Acetyl-CoA <=> CoA + Acetoacetyl-CoA (R00238, EC 2.3.1.16). Catalysed by acetyl-CoA acyltransferase: KCMC57_up19630.
Acetyl-CoA => Malonyl-CoA. ATP + Acetyl-CoA + HCO3- <=> ADP + Orthophosphate + Malonyl-CoA (R00742, EC 6.4.1.2). Catalysed by acetyl-CoA carboxylase, biotin carboxylase subunit: accC (KCMC57_up05410).
Hexadecanoic acid => Palmitoyl-CoA. ATP + Hexadecanoic acid + CoA <=> AMP + Palmitoyl-CoA + Diphosphate (R01280, EC 6.2.1.3). Catalysed by long-chain-fatty-acid---CoA ligase: KCMC57_up12070, KCMC57_up44660.
3-Oxostearoyl-[acp] => (3R)-3-Hydroxyoctadecanoyl-[acyl-carrier protein]. 3-Oxostearoyl-[acp] + NADPH + H+ <=> (3R)-3-Hydroxyoctadecanoyl-[acyl-carrier protein] + NADP+ (R07763, EC 1.1.1.100). Catalysed by 3-oxoacyl-[acyl-carrier protein] reductase: KCMC57_up59130.

[Modules complete in this genome]
beta-Oxidation, acyl-CoA synthesis (M00086)
beta-Oxidation (M00087)
